One subsystem of Generated by homology with MetaCyc database (JunGeng/Microbiota-D3), a genome-scale metabolic model of Odoribacter splanchnicus DSM 20712: 5 reactions and 5 genes.

- ATP + FMN + H+ -> FAD + diphosphate in the system. FAD synthetase;FMN adenylyltransferase (EC 2.7.7.2), encoded by CKW01_RS12200 [WP_013612573.1].
- D-ribulose 5-phosphate -> 1-deoxy-L-glycero-tetrulose 4-phosphate + formate + H+ in the system. 3,4-dihydroxy-2-butanone-4-phosphate synthase;3,4-dihydroxy-2-butanone 4-phosphate synthase;3,4 dihydroxy-2-butanone-4-phosphate synthase (EC 4.1.99.12), encoded by CKW01_RS17735 [WP_013613610.1].
- 5-amino-6-(D-ribitylamino)uracil + 1-deoxy-L-glycero-tetrulose 4-phosphate -> 6,7-dimethyl-8-(1-D-ribityl)lumazine + H+ + phosphate + 2 H2O in the system. 6,7-dimethyl-8-ribityllumazine synthase (EC 2.5.1.78), encoded by ribH [WP_013613611.1].
- 2 6,7-dimethyl-8-(1-D-ribityl)lumazine + H+ -> 5-amino-6-(D-ribitylamino)uracil + riboflavin in the system. riboflavine synthetase;riboflavin synthase;riboflaving synthase (EC 2.5.1.9), encoded by CKW01_RS17730 [WP_013613609.1].
- 5-amino-6-(5-phospho-D-ribitylamino)uracil + H2O -> 5-amino-6-(D-ribitylamino)uracil + phosphate in the system. 5-amino-6-(5-phospho-D-ribitylamino)uracil phosphatase (EC 3.1.3.104), encoded by CKW01_RS09070 [WP_013612015.1].

Genes: CKW01_RS12200, CKW01_RS17735, CKW01_RS09070, CKW01_RS17730, ribH

Subsystem: flavin biosynthesis II (archaea)